The Consensus Genome-Scale Metabolic Model of Yeast (hongzhonglu/digital_cell_course): genome-scale metabolic model of Saccharomyces cerevisiae S288C
File BY4741_Unstressed_1784042189_BY84.xml in the GitHub repository hongzhonglu/digital_cell_course.

The model has 2581 reactions, 2214 metabolites and 760 genes. Metabolites by compartment: cytoplasm 691, extracellular 278, mitochondrion 250, endoplasmic reticulum membrane 224, mitochondrial membrane 127, lipid particle 116, endoplasmic reticulum 104, cell envelope 79, vacuolar membrane 78, nucleus 72, Golgi 56, Golgi membrane 54, peroxisome 45, vacuole 40.

Subsystems (reactions, genes):
- Exchange reaction: 273, 0
- Transport [c, e]: 203, 87
- SLIME reaction: 188, 0
- Glycerolipid metabolism: 173, 24
- Transport [c, m]: 107, 26
- Inositol phosphate metabolism: 95, 17
- Sphingoglycolipid metabolism: 81, 3
- Sphingolipid metabolism: 78, 9
- Transport [erm, lp]: 78, 0
- Transport [c, erm]: 72, 3
- Purine metabolism: 70, 37
- Glycerophospholipid metabolism: 65, 19
- Pyrimidine metabolism: 49, 23
- Transport [c, n]: 49, 0
- Transport [ce, erm]: 46, 1
- Transport [er, g]: 41, 1
- Transport [erm, vm]: 40, 0
- Transport [c, lp]: 34, 0
- Transport [c, ce]: 33, 8
- Transport [c, v]: 32, 7
- Steroid biosynthesis: 31, 17
- Transport [erm, mm]: 30, 0
- Glycine, serine and threonine metabolism: 27, 22
- Transport [c, er]: 27, 3
- Transport [c, p]: 26, 0
- Fatty acid ester pathway: 25, 25
- tRNA metabolism: 24, 25
- Glycolysis / gluconeogenesis: 24, 41
- Transport [erm, gm]: 24, 0
- Biosynthesis of unsaturated fatty acids: 23, 6
- Cysteine and methionine metabolism: 21, 24
- Phenylalanine, tyrosine and tryptophan biosynthesis: 21, 14
- Arginine and proline metabolism: 20, 11
- Valine, leucine and isoleucine metabolism: 19, 10
- Complex alcohol metabolism: 16, 14
- Citrate cycle (TCA cycle): 16, 22
- Nicotinate and nicotinamide metabolism: 15, 17
- Pentose phosphate pathway: 15, 20
- Transport [c, mm]: 15, 1
- Transport [c, g]: 14, 2
- Sulfur metabolism: 13, 12
- Transport [c, vm]: 13, 0
- Porphyrin and chlorophyll metabolism: 12, 20
- Alanine, aspartate and glutamate metabolism: 11, 13
- Pyruvate metabolism: 11, 14
- N-glycan biosynthesis: 11, 21
- Terpenoid backbone biosynthesis: 11, 8
- Histidine metabolism: 10, 7
- Riboflavin metabolism: 10, 12
- Pantothenate and coa biosynthesis: 10, 10
- Tryptophan metabolism: 10, 11
- Folate biosynthesis: 10, 9
- Glutathione metabolism: 10, 18
- Dipeptidases: 10, 2
- Arginine biosynthesis: 9, 8
- Tyrosine metabolism: 9, 7
- Oxidative phosphorylation: 9, 53
- Thiamine metabolism: 9, 6
- Growth: 9, 0
- Starch and sucrose metabolism: 8, 21
- Lysine metabolism: 8, 13
- One carbon pool by folate: 8, 5
- Fructose and mannose metabolism: 8, 9
- Fatty acid biosynthesis: 8, 9
- Transport [erm, n]: 8, 0
- Transport [vm, gm]: 8, 0
- Transport [vm, ce]: 8, 0
- Glyoxylate and dicarboxylate metabolism: 6, 2
- Transport [c, gm]: 6, 0
- Ubiquinone and other terpenoid-quinone biosynthesis: 5, 6
- Galactose metabolism: 5, 2
- Nitrogen metabolism: 5, 1
- Transport [erm, er]: 5, 1
- Alternate carbon metabolism: 5, 1
- Transport [p, m]: 5, 0
- Butanoate metabolism: 4, 5
- Fatty acid degradation: 4, 2
- Phenylalanine metabolism: 4, 7
- Beta-alanine metabolism: 4, 3
- Transport [m, mm]: 4, 2
- Amino sugar and nucleotide sugar metabolism: 3, 3
- Pentose and glucuronate interconversions: 3, 0
- Vitamin b6 metabolism: 2, 1
- C5-branched dibasic acid metabolism: 2, 0
- Taurine and hypotaurine metabolism: 2, 0
- Biotin metabolism: 1, 0
- Glycosylphosphatidylinositol (gpi)-anchor biosynthesis: 1, 2
- Transport [e, ce]: 1, 2
- Propanoate metabolism: 1, 0
- Transport [m, v]: 1, 2
- Superoxide metabolism: 1, 1

Biomass reaction biomass pseudoreaction: 55.3 ATP + 55.3 H2O + lipid + protein + carbohydrate + RNA + DNA + cofactor + ion => 55.3 ADP + biomass + 55.3 H+ + 55.3 phosphate